One subsystem of 1440772.3 (emmamglass/PATHGENN), a genome-scale metabolic model of Streptococcus pyogenes STAB901: 9 reactions and 17 genes.
The model file names no subsystems; reactions are grouped by the subsystem or pathway that their identifiers have in BiGG, VMH, KEGG or MetaCyc, so a group may be only a fragment of its pathway.
Gene identifiers with a prefix, such as paet:NCTC13378_01994, appear to be sequence matches in KEGG and can belong to other species.

1. Protein-N(pai)-phosphohistidine:sugar N(pai)-phosphotransferase, EC 2.7.1.69
   D-Fructose + Protein N-pros-phosphohistidine ⇌ D-fructose-1-phosphate + Protein histidine  (cytosol)
   Genes: paet:NCTC13378_01994 or spy:SPy_0855

2. Fructose-1-Phosphate Kinase, EC 2.7.1.56
   ATP + D-fructose-1-phosphate ⇌ D-fructose-1,6-bisphosphate + ADP + H+  (cytosol)
   Genes: spyo:STAB901_03570

3. D-Fructose 1-phosphate D-glyceraldehyde-3-phosphate-lyase, EC 4.1.2.13
   D-fructose-1-phosphate ⇌ D-Glyceraldehyde + Glycerone-phosphate  (cytosol)
   Genes: spy:SPy_1889

4. Protein-N(pai)-phosphohistidine:sugar N(pai)-phosphotransferase, EC 2.7.1.69
   beta-D-Mannose + Protein N-pros-phosphohistidine ⇌ D-mannose-6-phosphate + Protein histidine  (cytosol)
   Genes: spy:SPy_1060 or spyo:STAB901_04480 or ctyk:CTK_C03120 or spyo:STAB901_07170 or lzh:D1B17_12095 or spyo:STAB901_07180 or spy:SPy_1739 or spi:MGAS10750_Spy0931

5. D-mannose-6-phosphate aldose-ketose-isomerase, EC 5.3.1.8
   D-mannose-6-phosphate ⇌ 6-O-phosphonato-beta-D-fructofuranose  (cytosol)
   Genes: spy:SPy_1810

6. ATP:D-fructose 6-phosphotransferase, EC 2.7.1.1, 2.7.1.4
   ATP + D-Fructose ⇌ ADP + H+ + 6-O-phosphonato-beta-D-fructofuranose  (cytosol)
   Genes: spyo:STAB901_07455

7. D-Mannose 6-phosphate 1,6-phosphomutase, EC 5.4.2.8
   D-Mannose1-phosphate ⇌ D-mannose-6-phosphate  (cytosol)
   Genes: spy:SPy_1503

8. Protein-N(pai)-phosphohistidine:sugar N(pai)-phosphotransferase, EC 2.7.1.69
   D-Mannitol + Protein N-pros-phosphohistidine ⇌ 1-O-phosphonato-D-mannitol + Protein histidine  (cytosol)
   Genes: dat:HRM2_08670

9. D-Allose-6-Phosphate Aldose-Ketose-Isomerase, EC 5.3.1.-
   D-Allose 6-phosphate ⇌ Allulose 6-phosphate  (cytosol)
   Genes: xph:XppCFBP6546_11075

Genes: paet:NCTC13378_01994, spy:SPy_0855, spy:SPy_1060, spyo:STAB901_04480, ctyk:CTK_C03120, spyo:STAB901_07170, lzh:D1B17_12095, spyo:STAB901_07180, spy:SPy_1739, spi:MGAS10750_Spy0931, spyo:STAB901_03570, spyo:STAB901_07455, dat:HRM2_08670, xph:XppCFBP6546_11075, spy:SPy_1889, spy:SPy_1810, spy:SPy_1503

Subsystem: Fructose and mannose metabolism